One subsystem of 1354301.0 (lanl/friendlyNets), a genome-scale metabolic model of Clostridium sp. BL8: 7 reactions and 8 genes.
The model file names no subsystems; reactions are grouped by the subsystem or pathway that their identifiers have in BiGG, VMH, KEGG or MetaCyc, so a group may be only a fragment of its pathway.

- Ala-Ala + UDP-N-acetylmuramoyl-L-alanyl-gamma-D-glutamyl-L-lysine + ATP → ADP + Phosphate + H+ + UDPMurAc(oyl-L-Ala-D-gamma-Glu-L-Lys-D-Ala-D-Ala) in the cytosol. UDP-N-acetylmuramoyl-L-alanyl-D-glutamyl-L-lysine:alanyl-D-alanine (EC 6.3.2.10), encoded by EQB89145.1.
- Undecaprenylphosphate + UDPMurAc(oyl-L-Ala-D-gamma-Glu-L-Lys-D-Ala-D-Ala) ⇌ MurAc(oyl-L-Ala-D-gamma-Glu-L-Lys-D-Ala-D-Ala)-diphospho- undecaprenol + UMP in the cytosol. UDPMurAc(oyl-L-Ala-D-gamma-Glu-L-Lys-D-Ala-D-Ala):undecaprenyl-phosphate phospho-N-acetylmuramoyl-pentapeptide-transferase (EC 2.7.8.13), encoded by EQB89146.1 or EQB86123.1 or EQB89147.1.
- UDP-N-acetylmuramoyl-L-alanyl-D-glutamyl-6-carboxy-L-lysyl-D-alanyl- D-alanine + Undecaprenylphosphate ⇌ UMP + Undecaprenyl-diphospho-N-acetylmuramoyl-L-alanyl-D-glutamyl-meso-2-6-diaminopimeloyl-D-alanyl-D-alanine in the cytosol. UDP-N-acetylmuramoyl-L-alanyl-gamma-D-glutamyl-meso-2,6-diaminopimeloyl-D-alanyl-D-alanine:undecaprenyl-phosphate phospho-N-acetylmuramoyl-pentapeptide-transferase (EC 2.7.8.13), encoded by EQB89146.1 or EQB86123.1 or EQB89147.1.
- UDP-N-acetylglucosamine + Undecaprenyl-diphospho-N-acetylmuramoyl-L-alanyl-D-glutamyl-meso-2-6-diaminopimeloyl-D-alanyl-D-alanine ⇌ Undecaprenyl-diphospho-N-acetylmuramoyl--N-acetylglucosamine-L-ala-D-glu-meso-2-6-diaminopimeloyl-D-ala-D-ala + UDP in the cytosol. UDP-N-acetyl-D-glucosamine:undecaprenyl-diphospho-N-acetylmuramoyl-L-alanyl-gamma-D-glutamyl-meso-2,6-diaminopimeloyl-D-alanyl-D-alanine 4-beta-N-acetylglucosaminlytransferase (EC 2.4.1.227), encoded by EQB88522.1.
- UDP-N-acetylglucosamine + MurAc(oyl-L-Ala-D-gamma-Glu-L-Lys-D-Ala-D-Ala)-diphospho- undecaprenol ⇌ UDP + Undecaprenyl-diphospho-N-acetylmuramoyl-(N-acetylglucosamine)-L-alanyl-gamma-D-glutamyl-L-lysyl-D-alanyl-D-alanine in the cytosol. UDP-N-acetyl-D-glucosamine:N-acetyl-alpha-D-muramyl(oyl-L-Ala-gamma-D-Glu-L-Lys-D-Ala-D-Ala)-diphosphoundecaprenol 4-beta-N-acetylglucosaminlytransferase (EC 2.4.1.227), encoded by EQB88522.1.
- Undecaprenyl-diphospho-N-acetylmuramoyl-(N-acetylglucosamine)-L-alanyl-gamma-D-glutamyl-L-lysyl-D-alanyl-D-alanine + ATP + NH3 → Undecaprenyl-diphospho-N-acetylmuramoyl-(N-acetylglucosamine)-L-alanyl-D-isoglutaminyl-L-lysyl-D-alanyl-D-alanine + ADP + Phosphate + H+ in the cytosol. Undecaprenyl-diphospho-N-acetylmuramoyl-(N-acetylglucosamine)-L-alanyl-gamma-D-glutamyl-L-lysyl-D-alanyl-D-alanine:ammonia ligase (ADP-forming) (EC 6.3.5.-), encoded by EQB87830.1.
- H2O + Bactoprenyl diphosphate → Phosphate + 2 H+ + Undecaprenylphosphate in the cytosol. Undecaprenyl-diphosphate phosphohydrolase (EC 3.6.1.27), encoded by EQB87108.1 or EQB88112.1.

Subsystem: Peptidoglycan biosynthesis